One subsystem of C_symbiosum (DriesClose/Validation-PaRMMoSaHN), a genome-scale metabolic model of an organism or community that the file does not name: 3 reactions and 6 genes.

reaction | equation | compartment | EC | gene rule | PMID
ATP:L-xylulose 5-phosphotransferase | ATP + L-Lyxulose => H+ + ADP + L-Xylulose 5-phosphate | cytosol | 2.7.1.53 | NOEMGP_06375 or NOEMGP_14285 or NOEMGP_19110 or NOEMGP_22345 | -
L-ribulose-5-phosphate 4-epimerase | L-ribulose-5-phosphate <=> D-Xylulose5-phosphate | cytosol | 5.1.3.4 | NOEMGP_07845 or NOEMGP_09515 | -
ATP:3-dehydro-L-gulonate 6-phosphotransferase | ATP + 3-Dehydro-L-gulonate => H+ + ADP + 3-keto-L-gulonate-6-phosphate | cytosol | 2.7.1.53 | NOEMGP_06375 or NOEMGP_14285 or NOEMGP_19110 or NOEMGP_22345 | -

Subsystem: L-lyxose degradation